Cardiolipin Biosynthesis CL(8:0/i-19:0/i-20:0/21:0) (SMP0466490)

Organism: Homo sapiens
Category: Metabolite Pathway / Metabolic

Summary:
Cardiolipin (CL) is an important component of the inner mitochondrial membrane where it constitutes about 20% of the total lipid composition. It is essential for the optimal function of numerous enzymes that are involved in mitochondrial energy metabolism (Wikipedia). Cardiolipin biosynthesis occurs mainly in the mitochondria, but there also exists an alternative synthesis route for CDP-diacylglycerol that takes place in the endoplasmic reticulum. This second route may supplement this pathway. All membrane-localized enzymes are coloured dark green in the image. First, dihydroxyacetone phosphate (or glycerone phosphate) from glycolysis is used by the cytosolic enzyme glycerol-3-phosphate dehydrogenase [NAD(+)] to synthesize sn-glycerol 3-phosphate. Second, the mitochondrial outer membrane enzyme glycerol-3-phosphate acyltransferase esterifies an acyl-group to the sn-1 position of sn-glycerol 3-phosphate to form 1-acyl-sn-glycerol 3-phosphate (lysophosphatidic acid or LPA). Third, the enzyme 1-acyl-sn-glycerol-3-phosphate acyltransferase converts LPA into phosphatidic acid (PA or 1,2-diacyl-sn-glycerol 3-phosphate) by esterifying an acyl-group to the sn-2 position of the glycerol backbone. PA is then transferred to the inner mitochondrial membrane to continue cardiolipin synthesis. Fourth, magnesium-dependent phosphatidate cytidylyltransferase catalyzes the conversion of PA into CDP-diacylglycerol. Fifth, CDP-diacylglycerol--glycerol-3-phosphate 3-phosphatidyltransferase synthesizes phosphatidylglycerophosphate (PGP). Sixth, phosphatidylglycerophosphatase and protein-tyrosine phosphatase dephosphorylates PGP to form phosphatidylglycerol (PG). Last, cardiolipin synthase catalyzes the synthesis of cardiolipin by transferring a phosphatidyl group from a second CDP-diacylglycerol to PG. It requires a divalent metal cation cofactor.

References:
PMID 16678169, PMID 18238778, PMID 16460752, PMID 24549054, PMID 7772607, PMID 14702039, PMID 17974005